One subsystem of AGORA2 Escherichia coli P0299917 9, a genome-scale metabolic model of Escherichia coli P0299917 9, version 2.01: 11 reactions and 12 genes.

1. galactonate dehydratase, EC 4.2.1.6
   D-Galactonate → 2-Dehydro-3-deoxy-D-galactonate + H2O  (cytosol)
   Genes: ECP02999179_RS23340
   MetaNetX MNXR2500

2. 2-dehydro-3-deoxygalactonokinase, EC 2.7.1.58
   2-Dehydro-3-deoxy-D-galactonate + ATP → 2-Dehydro-3-deoxy-D-galactonate 6-phosphate + ADP + H+  (cytosol)
   Genes: ECP02999179_RS23350
   MetaNetX MNXR33792

3. 2-dehydro-3-deoxy-6-phosphogalactonate aldolase, EC 4.1.2.21
   2-Dehydro-3-deoxy-D-galactonate 6-phosphate ⇌ Glyceraldehyde 3-phosphate + Pyruvate  (cytosol)
   Genes: ECP02999179_RS23345
   MetaNetX MNXR55208

4. Tagatose-bisphosphate aldolase, EC 4.1.2.40
   D-Tagatose 1,6-biphosphate ⇌ Dihydroxyacetone phosphate + Glyceraldehyde 3-phosphate  (cytosol)
   Genes: ECP02999179_RS20365
   MetaNetX MNXR51075

5. Galactitol-1-phosphate dehydrogenase, EC 1.1.1.251
   Galactitol 1-phosphate + NAD+ ⇌ H+ + NADH + D-Tagatose 6-phosphate  (cytosol)
   Genes: ECP02999179_RS14790
   MetaNetX MNXR2713

6. b-galactosidase, EC 3.2.1.23
   H2O + Lactose → D-Galactose + D-glucose  (cytosol)
   Genes: ECP02999179_RS04290
   MetaNetX MNXR93705

7. Galactokinase, EC 2.7.1.6
   ATP + D-Galactose → ADP + D-galactopyranose 1-phosphate + H+  (cytosol)
   Genes: ECP02999179_RS06535
   MetaNetX MNXR32659

8. Galactose-1-Phosphate Uridylyltransferase, EC 2.7.7.10, 2.7.7.64
   D-galactopyranose 1-phosphate + H+ + UTP ⇌ Diphosphate + UDP-D-galactose(2-)  (cytosol)
   Genes: ECP02999179_RS06540
   Rhea 14212; KEGG R00502; MetaNetX MNXR100014

9. UDPglucose 4-Epimerase, EC 5.1.3.2
   UDPglucose ⇌ UDP-D-galactose(2-)  (cytosol)
   Genes: ECP02999179_RS06545 or ECP02999179_RS14575
   KEGG R00291; MetaNetX MNXR105057

10. UDPglucose-Hexose-1-Phosphate Uridylyltransferase, EC 2.7.7.12
   D-galactopyranose 1-phosphate + UDPglucose ⇌ D-Glucose 1-phosphate + UDP-D-galactose(2-)  (cytosol)
   KEGG R00955; MetaNetX MNXR105090

11. UTP-Glucose-1-Phosphate Uridylyltransferase, EC 2.7.7.9
   D-Glucose 1-phosphate + H+ + UTP ⇌ Diphosphate + UDPglucose  (cytosol)
   Genes: ECP02999179_RS14570 or ECP02999179_RS10200
   MetaNetX MNXR69105

Genes: ECP02999179_RS23350, ECP02999179_RS23345, ECP02999179_RS23340, ECP02999179_RS06535, ECP02999179_RS06540, ECP02999179_RS14570, ECP02999179_RS10200, ECP02999179_RS14790, ECP02999179_RS04290, ECP02999179_RS20365, ECP02999179_RS06545, ECP02999179_RS14575

Subsystem: Galactose metabolism